Ascorbate and aldarate metabolism in Klebsiella michiganensis
Subsystem of 1134687.230 (emmamglass/ProbioticsAndWomensHealth), a genome-scale metabolic model of Klebsiella michiganensis. It holds 10 reactions and 35 genes.
The model file names no subsystems; reactions are grouped by the subsystem or pathway that their identifiers have in BiGG, VMH, KEGG or MetaCyc, so a group may be only a fragment of its pathway.
The model names genes by KEGG entries, such as sld:T261_0279. These are probably homologs, not this organism's own genes.

reaction | equation | compartment | EC | gene rule | PMID
rxn02122_c: D-Glucuronolactone:NAD+ oxidoreductase | Glucurone + 2 H2O + NAD ⇌ D-Glucarate + NADH + 3 H+ | cytosol | 1.2.1.3 | sld:T261_0279 | -
rxn01989_c: D-Glucarate hydro-lyase | D-Glucarate ⇌ H2O + 5-Dehydro-4-deoxy-D-glucarate | cytosol | 4.2.1.40 | kox:KOX_01175 or bsus:Q433_01515 | -
rxn01990_c: 5-Dehydro-4-deoxy-D-glucarate tartronate-semialdehyde-lyase | 5-Dehydro-4-deoxy-D-glucarate ⇌ Pyruvate + Tartronate semialdehyde | cytosol | 4.1.2.20 | koc:AB185_10330 | -
rxn02346_c: rxn02346 | Pyruvate + Tartronate semialdehyde ⇌ 2-Dehydro-3-deoxy-D-glucarate | cytosol | 4.1.2.20 | koc:AB185_10330 | -
rxn07845_c: D-glucarate hydro-lyase | D-Glucarate ⇌ 2-Dehydro-3-deoxy-D-glucarate + H2O | cytosol | 4.2.1.40 | kox:KOX_01175 or bsus:Q433_01515 | -
rxn07486_c: rxn07486 | L-Ascorbate + Protein N-pros-phosphohistidine ⇌ L-Ascorbate 6-phosphate + Protein histidine | cytosol | 2.7.1.69 | ppy:PPE_03460 or kox:KOX_08925 or koc:AB185_24680 or kox:KOX_08935 or kox:KOX_26460 or kox:KOX_20845 or stb:SGPB_1907 or kom:HR38_14460 or enl:A3UG_02185 or koe:A225_4192 or pih:UB51_09680 or koc:AB185_24690 or kox:KOX_15955 or kox:KOX_20835 or kox:KOX_06970 or koc:AB185_24685 or koe:A225_0031 or bcir:C2I06_15950 or kox:KOX_20840 or kox:KOX_15960 or kox:KOX_06990 or koc:AB185_15650 | -
rxn07492_c: L-ascorbate 6-phosphate lactonase | H2O + L-Ascorbate 6-phosphate ⇌ 3-keto-L-gulonate-6-phosphate | cytosol | 3.1.1.- | aar:Acear_0951 or koe:A225_0457 | -
rxn32599_c: D-galactarate hydro-lyase | D-Mucic acid → 5-Dehydro-4-deoxy-D-glucarate + H2O | cytosol | 4.2.1.42 | gob:Gobs_2394 or koc:AB185_22085 or kox:KOX_03480 | -
rxn01830_c: L-Arabinono-1,4-lactone lactonohydrolase | L-Arabinono-1,4-lactone + H2O ⇌ L-Arabinonate + H+ | cytosol | 3.1.1.15 | kpn:KPN_01691 or lch:Lcho_3534 or kox:KOX_02030 | -
rxn32924_c: L-Gulono-1,4-lactone lactonohydrolase | L-Gulonolactone + H2O ⇌ Gulonate + H+ | cytosol | 3.1.1.17, 3.1.1.25 | gim:F1728_26430 | -

Genes: sld:T261_0279, ppy:PPE_03460, kox:KOX_08925, koc:AB185_24680, kox:KOX_08935, kox:KOX_26460, kox:KOX_20845, stb:SGPB_1907, kom:HR38_14460, enl:A3UG_02185, koe:A225_4192, pih:UB51_09680, koc:AB185_24690, kox:KOX_15955, kox:KOX_20835, kox:KOX_06970, koc:AB185_24685, koe:A225_0031, bcir:C2I06_15950, kox:KOX_20840, kox:KOX_15960, kox:KOX_06990, koc:AB185_15650, gob:Gobs_2394, koc:AB185_22085, kox:KOX_03480, kox:KOX_01175, bsus:Q433_01515, kpn:KPN_01691, lch:Lcho_3534, kox:KOX_02030, koc:AB185_10330, aar:Acear_0951, koe:A225_0457, gim:F1728_26430